One subsystem of AGORA2 Aeromonas hydrophila ML09 119, a genome-scale metabolic model of Aeromonas hydrophila ML09 119, version 2.01: 10 reactions and 22 genes.

1. 2-Hydroxy-3-oxoadipate glyoxylate-lyase (carboxylating)
   2-Hydroxy-3-oxoadipate + Carbon dioxide <-> 2-Oxoglutarate + glyoxylate + proton  (cytosol)
   Genes: WP_016349302.1 or AHML_RS02760

2. Glyoxylate Oxidase
   glyoxylate + Water + Nicotinamide adenine dinucleotide -> 2 proton + Nicotinamide adenine dinucleotide - reduced + oxalate(2-)  (cytosol)
   Genes: AHML_RS01245 or AHML_RS08400 or WP_016349065.1 or AHML_RS06620 or WP_016349919.1

3. Glyoxylate synthase, reversible, EC 2.3.3.9
   Coenzyme A + proton + L-malate <-> Acetyl-CoA + glyoxylate + Water  (cytosol)
   Genes: 1288394.3.3067_44.peg

4. Glycolate dehydrogenase (NAD), EC 1.1.1.26
   glyoxylate + proton + Nicotinamide adenine dinucleotide - reduced -> glycolate + Nicotinamide adenine dinucleotide  (cytosol)
   Genes: (unknown gene and WP_016351754.1) or WP_016351754.1 or WP_011707005.1

5. Glycolate Dehydrogenase (NADP), EC 1.1.1.79
   glyoxylate + proton + Nicotinamide adenine dinucleotide phosphate - reduced -> glycolate + Nicotinamide adenine dinucleotide phosphate  (cytosol)
   Genes: WP_016351754.1 and unknown gene

6. (R)-3-Hydroxybutanoyl-CoA:NADP+ oxidoreductase
   (R)-3-hydroxybutanoyl-CoA(4-) + Nicotinamide adenine dinucleotide phosphate <-> Acetoacetyl-CoA + proton + Nicotinamide adenine dinucleotide phosphate - reduced  (cytosol)
   Genes: AHML_RS10550 or AHML_RS10550

7. Formate Dehydrogenase, EC 1.2.1.2
   Formate + Nicotinamide adenine dinucleotide -> Carbon dioxide + Nicotinamide adenine dinucleotide - reduced  (cytosol)
   Genes: AHML_RS07305 or (AHML_RS13220 or AHML_RS16485 or AHML_RS07300)

8. Glycerate Kinase, EC 2.7.1.165, 2.7.1.31
   ATP + D-glycerate -> D-Glycerate 2-phosphate + ADP + proton  (cytosol)
   Genes: WP_016349882.1 or WP_016350586.1 or AHML_RS10895 or AHML_RS06375

9. lacaldehyde reductase (S-propane-1,2-diol forming), EC 1.1.1.77
   proton + (S)-lactaldehyde + Nicotinamide adenine dinucleotide - reduced <-> (S)-propane-1,2-diol + Nicotinamide adenine dinucleotide  (cytosol)
   Genes: WP_016350002.1 or WP_016350002.1

10. Phosphoglycolate Phosphatase, EC 3.1.3.18
   2-phosphonatoglycolate(3-) + Water -> glycolate + hydrogenphosphate  (cytosol)
   Genes: WP_016350656.1 or AHML_RS17065

Subsystem: Glyoxylate and dicarboxylate metabolism